Butanoate metabolism in Ligilactobacillus apodemi DSM 16634 = JCM 16172
Subsystem of Lactobacillus apodemi DSM 16634 = JCM 16172 (Tjmoutinho/Lactobacillus), a genome-scale metabolic model of Ligilactobacillus apodemi DSM 16634 = JCM 16172. It holds 4 reactions and 3 genes.
The model file names no subsystems; reactions are grouped by the subsystem or pathway that their identifiers have in BiGG, VMH, KEGG or MetaCyc, so a group may be only a fragment of its pathway.

1. (R,R)-Butane-2,3-diol:NAD+ oxidoreductase, EC 1.1.1.4
   NAD + BDOH <-> NADH + H+ + ACTN  (cytosol)
   Genes: 1423724_._4_._peg_._1800

2. (R)-Acetoin racemase, EC 5.1.2.4
   ACTN <-> (S)-Acetoin  (cytosol)
   Genes: 1423724_._4_._peg_._1021

3. Acetoin:NAD+ oxidoreductase, EC 1.1.1.-, 1.1.1.304, 1.1.1.5
   NAD + ACTN <-> NADH + H+ + DTYL  (cytosol)
   Genes: 1423724_._4_._peg_._1800

4. Acetoacetate:CoA ligase (AMP-forming), EC 6.2.1.16
   ATP + CoA + Acetoacetate -> PPi + AMP + H+ + Acetoacetyl-CoA  (cytosol)
   Genes: 1423724_._4_._peg_._1818